One subsystem of Morganella_morganii_subsp_morganii_KT (opencobra/cobratoolbox), a genome-scale metabolic model of Morganella morganii: 30 reactions and 37 genes.

1. 1-Pyrroline-4-hydroxy-2-carboxylate aminohydrolase (decyclizing)
   1-Pyrroline-4-hydroxy-2-carboxylate + H2O + H+ ⇌ 2,5-Dioxopentanoate + Ammonium  (cytosol)
   Genes: g.24411.CDS.1207

2. 5-deoxyadenosine nuclosidase
   5-Deoxyadenosine + H2O → 5-deoxyribose + Adenine  (cytosol)

3. acetylornithine transaminase, EC 2.6.1.11
   N(2)-acetyl-L-ornithine + 2-Oxoglutarate ⇌ 2-acetamido-5-oxopentanoate + L-glutamate(1-)  (cytosol)
   Genes: 1124991.3.peg.1553

4. glutamate 5-kinase, EC 2.7.2.11
   ATP + L-glutamate(1-) → ADP + L-Glutamate 5-phosphate  (cytosol)
   Genes: 1124991.3.peg.2754

5. Glutamate-5-semialdehyde dehydrogenase, reversible
   L-Glutamate 5-phosphate + H+ + NADPH ⇌ L-Glutamate 5-semialdehyde + NADP+ + phosphate  (cytosol)
   Genes: 1124991.3.peg.2755

6. ornithine transacetylase, EC 2.3.1.35
   N(2)-acetyl-L-ornithine + L-glutamate(1-) ⇌ N-acetyl-L-glutamate(2-) + Ornithine  (cytosol)
   Genes: 1124991.3.peg.1624

7. acetylglutamate kinase, EC 2.7.2.8
   N-acetyl-L-glutamate(2-) + ATP → N-acetyl-L-gamma-glutamyl phosphate(3-) + ADP  (cytosol)
   Genes: 1124991.3.peg.1622

8. putative succinylornthine synthesis (hypothetical reaction)
   Ornithine + Succinate → H2O + N2-Succinyl-L-ornithine  (cytosol)

9. N-succinyl-L-ornithine transcarbamylase
   Carbamoyl phosphate + N2-Succinyl-L-ornithine → phosphate + N-succinyl-L-citrulline  (cytosol)

10. N-succinyl-L-citrulline desuccinylase (spontaneous)
   H2O + N-succinyl-L-citrulline → L-citrulline + H+ + Succinate  (cytosol)

11. arginine decarboxylase, EC 4.1.1.19
   L-argininium(1+) + H+ → agmatinium(2+) + CO2  (cytosol)
   Genes: g.24411.CDS.2410 or g.24411.CDS.190

12. agmatinase, EC 3.5.3.11
   agmatinium(2+) + H2O → Putrescine + Urea  (cytosol)
   Genes: g.24411.CDS.2529

13. urease, EC 3.5.1.5
   H2O + 2 H+ + Urea → CO2 + 2 Ammonium  (cytosol)
   Genes: (g.24411.CDS.2266 and g.24411.CDS.2541 and g.24411.CDS.2104) or (g.24411.CDS.2979 and g.24411.CDS.2749 and g.24411.CDS.2835 and g.24411.CDS.2958)

14. Carbamate kinase
   ATP + CO2 + Ammonium → ADP + Carbamoyl phosphate + 2 H+  (cytosol)
   Genes: g.24411.CDS.1756

15. N-acetylornithine carbamoyltransferase
   N(2)-acetyl-L-ornithine + Carbamoyl phosphate → N-Acetyl-L-citrulline + phosphate  (cytosol)
   Genes: 1124991.3.peg.131

16. L-Erythro-4-Hydroxyglutamate:2-Oxoglutarate Aminotransferase, EC 2.6.1.23
   2-Oxoglutarate + erythro-4-hydroxy-L-glutamate(1-) → 4-hydroxy-2-oxoglutarate(2-) + L-glutamate(1-)  (cytosol)
   Genes: g.24411.CDS.647 or g.24411.CDS.2483 or g.24411.CDS.61 or g.24411.CDS.2327 or g.24411.CDS.2346 or g.24411.CDS.2434 or g.24411.CDS.60

17. 2-dehydro-3-deoxy-phosphogluconate aldolase, EC 4.1.3.16, 4.1.3.42
   4-hydroxy-2-oxoglutarate(2-) ⇌ glyoxylate + pyruvate  (cytosol)
   Genes: ((g.24411.CDS.2678 or g.24411.CDS.3472) and (g.24411.CDS.3472 or g.24411.CDS.2678)) or (g.24411.CDS.2678 or g.24411.CDS.3472)

18. gamma-glutamyl-gamma aminobutyric acid dehydrogenase, EC 1.2.1.-
   gamma-glutamyl-gamma-butyraldehyde + H2O + NADP+ ⇌ gamma-glutamyl-gamma aminobutyric acid + 2 H+ + NADPH  (cytosol)
   Genes: g.24411.CDS.434 or g.24411.CDS.1782

19. Gamma-glutamyl-gamma aminobutyric acid dehydrogenase, NAD
   gamma-glutamyl-gamma-butyraldehyde + H2O + NAD+ ⇌ gamma-glutamyl-gamma aminobutyric acid + 2 H+ + NADH  (cytosol)
   Genes: g.24411.CDS.434 or g.24411.CDS.1782

20. methylthioadenosine nucleosidase, EC 3.2.2.16, 3.2.2.9
   5-Methylthioadenosine + H2O → 5-Methylthio-D-ribose + Adenine  (cytosol)
   Genes: g.24411.CDS.1602 and g.24411.CDS.1602

21. 5-methylthioribose kinase, EC 2.7.1.100
   5-Methylthio-D-ribose + ATP → 5-Methylthio-5-deoxy-D-ribose 1-phosphate + ADP + H+  (cytosol)
   Genes: g.24411.CDS.2886

22. 5-Methylthioribose-1-Phosphate Isomerase, EC 5.3.1.23
   5-Methylthio-5-deoxy-D-ribose 1-phosphate ⇌ 5-Methylthio-5-deoxy-D-ribulose 1-phosphate  (cytosol)
   Genes: g.24411.CDS.2803

23. L-ProlineNADP+ 5-oxidoreductase
   NADP+ + L-proline ⇌ 1-Pyrroline-5-carboxylate + 2 H+ + NADPH  (cytosol)
   Genes: 1124991.3.peg.405

24. L-ProlineNAD+ 5-Oxidoreductase, EC 1.5.1.2, 1.5.99.8
   NAD+ + L-proline → 1-Pyrroline-5-carboxylate + 2 H+ + NADH  (cytosol)
   Genes: g.24411.CDS.424

25. Proline Dehydrogenase, EC 1.5.-.-, 1.5.99.8
   FAD + L-proline → 1-Pyrroline-5-carboxylate + FADH2 + H+  (cytosol)
   Genes: g.24411.CDS.1502

26. Proline dehydrogenase (trans-4-Hydroxy-L-proline)
   trans-4-hydroxy-L-proline + FAD ⇌ L-1-Pyrroline-3-hydroxy-5-carboxylate + FADH2 + H+  (cytosol)
   Genes: g.24411.CDS.1502

27. Glutathionylspermidine amidase, EC 3.5.1.-, 3.5.1.78
   Glutathionylspermidine + H2O → Reduced glutathione + Spermidine  (cytosol)
   Genes: g.24411.CDS.2866

28. Glutathionylspermidine synthetase, EC 6.3.1.8, 6.3.1.9
   ATP + Reduced glutathione + Spermidine → ADP + Glutathionylspermidine + H+ + phosphate  (cytosol)
   Genes: g.24411.CDS.2866

29. Spermidine acetyltransferase, EC 2.3.1.57
   Acetyl-CoA + Spermidine → N(1)-acetylspermidinium(2+) + CoA + H+  (cytosol)
   Genes: g.24411.CDS.230

30. Spermidine acetyltransferase (N8), EC 2.3.1.57, 2.6.1.29
   Acetyl-CoA + Spermidine → CoA + H+ + N(8)-acetylspermidinium(2+)  (cytosol)
   Genes: g.24411.CDS.230

Genes: g.24411.CDS.1207, 1124991.3.peg.1622, 1124991.3.peg.131, 1124991.3.peg.1553, g.24411.CDS.2529, g.24411.CDS.2410, g.24411.CDS.190, g.24411.CDS.1756, g.24411.CDS.2678, g.24411.CDS.3472, g.24411.CDS.647, g.24411.CDS.2483, g.24411.CDS.61, g.24411.CDS.2327, g.24411.CDS.2346, g.24411.CDS.2434, g.24411.CDS.60, 1124991.3.peg.2755, g.24411.CDS.434, g.24411.CDS.1782, 1124991.3.peg.2754, g.24411.CDS.2866, g.24411.CDS.1602, g.24411.CDS.2803, g.24411.CDS.2886, 1124991.3.peg.1624, 1124991.3.peg.405, g.24411.CDS.424, g.24411.CDS.1502, g.24411.CDS.230, g.24411.CDS.2266, g.24411.CDS.2541, g.24411.CDS.2104, g.24411.CDS.2979, g.24411.CDS.2749, g.24411.CDS.2835, g.24411.CDS.2958

Subsystem: Arginine and proline metabolism